Shewanella_oneidensis_MR-1_SEED_model (cdanielmachado/carveme_paper): Zeatin biosynthesis
Organism: Shewanella oneidensis
3 reactions and 3 genes.
The model file names no subsystems; reactions are grouped by the subsystem or pathway that their identifiers have in BiGG, VMH, KEGG or MetaCyc, so a group may be only a fragment of its pathway.

reaction | equation | compartment | EC | gene rule | PMID
rxn02247_c0: O-Acetyl-L-serine acetate-lyase (adding N6-substituted adenine) | Zeatin + O-Acetyl-L-serine <=> Acetate + H+ + Lupinate | cytosol_0 | 2.5.1.50 | NP_718230.1 or NP_716387.1 | -
rxn07841_c0: 2-Isopentenyl-diphosphate:ATP delta2-isopentenyltransferase | ATP + DMAPP <=> PPi + H+ + Isopentenyl-ATP | cytosol_0 | 2.5.1.-, 2.5.1.112 | SO1198 | -
rxn07842_c0: 2-Isopentenyl-diphosphate:ADP delta2-isopentenyltransferase | ADP + DMAPP <=> PPi + H+ + Isopentenyl-ADP | cytosol_0 | 2.5.1.-, 2.5.1.112 | SO1198 | -

Genes: NP_718230.1, NP_716387.1, SO1198